AGORA2 Staphylococcus aureus M0964: Transport, extracellular (part 1 of 2)
Organism: Staphylococcus aureus M0964
184 reactions and 146 genes.

1. 2-Oxobutanoate transport via proton symport, reversible (2OBUTt2r)
   2-Oxobutanoate [extracellular space] + proton [extracellular space] <-> 2-Oxobutanoate [cytosol] + proton [cytosol]

2. Acetaldehyde Reversible Transport (ACALDt)
   Acetaldehyde [extracellular space] <-> Acetaldehyde [cytosol]

3. N-Acetyl-D-glucosamine transport via PEP:Pyr PTS (ACGApts), EC 2.7.1.69
   N-acetyl-D-glucosamine [extracellular space] + Phosphoenolpyruvate [cytosol] -> N-acetyl-D-glucosamine 6-phosphate(2-) [cytosol] + Pyruvate [cytosol]
   Genes: unknown gene and WUM_RS08970 and (WUM_RS05100 or WUM_RS12435) and (WUM_RS05100 or WUM_RS12435)

4. N-acetylneuraminic acid uptake via ABC transporter (ACNAMabc)
   N-acetylneuraminate [extracellular space] + ATP [cytosol] + Water [cytosol] -> N-acetylneuraminate [cytosol] + ADP [cytosol] + proton [cytosol] + hydrogenphosphate [cytosol]

5. R acetoin diffusion (ACTNdiff)
   (R)-Acetoin [extracellular space] <-> (R)-Acetoin [cytosol]

6. acetate transporter (ACtr)
   Acetate [extracellular space] <-> Acetate [cytosol]

7. Adenosine Transport Cnt3 (ADNCNT3tc)
   Adenosine [extracellular space] + proton [extracellular space] <-> Adenosine [cytosol] + proton [cytosol]
   Genes: WUM_RS06310

8. 2-oxoglutarate reversible transport via symport (AKGt2r)
   2-Oxoglutarate [extracellular space] + proton [extracellular space] <-> 2-Oxoglutarate [cytosol] + proton [cytosol]
   Genes: WUM_RS17260

9. L-alanyl-L-aspartate transport via ABC system (ALAASPabc)
   L-alanyl-L-aspartate [extracellular space] + ATP [cytosol] + Water [cytosol] -> ADP [cytosol] + L-alanyl-L-aspartate [cytosol] + proton [cytosol] + hydrogenphosphate [cytosol]
   Genes: (WUM_RS08530 or WUM_RS08510) or (WUM_RS08500 or WUM_RS08540) or (WUM_RS08525 or WUM_RS08505) or WUM_RS16145 or (WUM_RS08520 or WUM_RS08515 or WUM_RS04960)

10. L-alanyl-L-glutamine transport via ABC system (ALAGLNabc)
   L-alanyl-L-glutamine [extracellular space] + ATP [cytosol] + Water [cytosol] -> ADP [cytosol] + L-alanyl-L-glutamine [cytosol] + proton [cytosol] + hydrogenphosphate [cytosol]
   Genes: (WUM_RS08530 or WUM_RS08510) or (WUM_RS08500 or WUM_RS08540) or (WUM_RS08525 or WUM_RS08505) or WUM_RS16145 or (WUM_RS04960 or WUM_RS08515 or WUM_RS08520)

11. L-alanyl-L-glutamate transport via ABC system (ALAGLUabc)
   L-alanyl-L-glutamate [extracellular space] + ATP [cytosol] + Water [cytosol] -> ADP [cytosol] + L-alanyl-L-glutamate [cytosol] + proton [cytosol] + hydrogenphosphate [cytosol]
   Genes: (WUM_RS08530 or WUM_RS08510) or (WUM_RS08540 or WUM_RS08500) or (WUM_RS08525 or WUM_RS08505) or WUM_RS16145 or (WUM_RS04960 or WUM_RS08515 or WUM_RS08520)

12. L-alanylglycine transport via ABC system (ALAGLYabc)
   L-alanylglycine [extracellular space] + ATP [cytosol] + Water [cytosol] -> ADP [cytosol] + L-alanylglycine [cytosol] + proton [cytosol] + hydrogenphosphate [cytosol]
   Genes: (WUM_RS08530 or WUM_RS08510) or (WUM_RS08500 or WUM_RS08540) or (WUM_RS08525 or WUM_RS08505) or WUM_RS16145 or (WUM_RS08520 or WUM_RS04960 or WUM_RS08515)

13. L-alanyl-L-histidine transport via ABC system (ALAHISabc)
   L-alanyl-L-histidine [extracellular space] + ATP [cytosol] + Water [cytosol] -> ADP [cytosol] + L-alanyl-L-histidine [cytosol] + proton [cytosol] + hydrogenphosphate [cytosol]
   Genes: (WUM_RS08530 or WUM_RS08510) or (WUM_RS08540 or WUM_RS08500) or (WUM_RS08505 or WUM_RS08525) or WUM_RS16145 or (WUM_RS08515 or WUM_RS04960 or WUM_RS08520)

14. L-alanyl-L-leucine transport via ABC system (ALALEUabc)
   L-alanyl-L-leucine [extracellular space] + ATP [cytosol] + Water [cytosol] -> ADP [cytosol] + L-alanyl-L-leucine [cytosol] + proton [cytosol] + hydrogenphosphate [cytosol]
   Genes: (WUM_RS08530 or WUM_RS08510) or (WUM_RS08500 or WUM_RS08540) or (WUM_RS08505 or WUM_RS08525) or WUM_RS16145 or (WUM_RS04960 or WUM_RS08515 or WUM_RS08520)

15. Transport of Alanine via Pat4 (ALAPAT4te)
   L-alanine [extracellular space] <-> L-alanine [cytosol]
   Genes: 1169256.3.1654.peg or 1169256.3.2374.peg

16. L-alanyl-L-threonine transport via ABC system (ALATHRabc)
   L-alanyl-L-threonine [extracellular space] + ATP [cytosol] + Water [cytosol] -> ADP [cytosol] + L-alanyl-L-threonine [cytosol] + proton [cytosol] + hydrogenphosphate [cytosol]
   Genes: (WUM_RS08510 or WUM_RS08530) or (WUM_RS08500 or WUM_RS08540) or (WUM_RS08525 or WUM_RS08505) or WUM_RS16145 or (WUM_RS08515 or WUM_RS04960 or WUM_RS08520)

17. L-alanine transport in via proton symport (ALAt2)
   L-alanine [extracellular space] + proton [extracellular space] -> L-alanine [cytosol] + proton [cytosol]
   Genes: WUM_RS10320

18. Alanine-Sodium Symporter (ALAt4)
   L-alanine [extracellular space] + Sodium [extracellular space] -> L-alanine [cytosol] + Sodium [cytosol]
   Genes: WUM_RS08625

19. arbutin transport via PEP:Pyr PTS (ARBTpts)
   Arbutin [extracellular space] + Phosphoenolpyruvate [cytosol] -> Arbutin 6-phosphate [cytosol] + Pyruvate [cytosol]
   Genes: unknown genes and WUM_RS08970 and unknown gene

20. L-arabinose transport via ABC system (ARBabc), EC 3.6.3.17
   L-arabinose [extracellular space] + ATP [cytosol] + Water [cytosol] -> ADP [cytosol] + L-arabinose [cytosol] + proton [cytosol] + hydrogenphosphate [cytosol]
   Genes: WUM_RS04845

21. L-arginine transport via ABC system (ARGabc), EC 3.6.3.21
   L-arginine [extracellular space] + ATP [cytosol] + Water [cytosol] -> ADP [cytosol] + L-arginine [cytosol] + proton [cytosol] + hydrogenphosphate [cytosol]
   Genes: 1169256.3.1812_30.peg

22. Y+Lat2 Utilized Transport (r1667)
   L-arginine [extracellular space] + Ornithine [cytosol] <-> L-arginine [cytosol] + Ornithine [extracellular space]
   Genes: 1169256.3.1063.peg or 1169256.3.19.peg or 1169256.3.2566.peg

23. arsenobetaine transport in via ABC system (ARSENBabc)
   Arsenobetaine [extracellular space] + ATP [cytosol] + Water [cytosol] -> ADP [cytosol] + Arsenobetaine [cytosol] + proton [cytosol] + hydrogenphosphate [cytosol]
   Genes: unknown gene and WUM_RS07300 and unknown gene

24. arsenobetaine transport in via proton symport (ARSENBt2)
   Arsenobetaine [extracellular space] + proton [extracellular space] <-> Arsenobetaine [cytosol] + proton [cytosol]
   Genes: WUM_RS14785 or WUM_RS10285

25. arsenite transport via diffusion (ASO3t)
   arsenite [extracellular space] <-> arsenite [cytosol]
   Genes: WUM_RS12655

26. Arsenate transport via permease (ASO4t)
   arsenate [extracellular space] <-> arsenate [cytosol]
   Genes: WUM_RS12655

27. L-aspartate reversible transport via proton symport (ASPt2r)
   L-aspartate [extracellular space] + proton [extracellular space] <-> L-aspartate [cytosol] + proton [cytosol]
   Genes: WUM_RS15735

28. Biotin transport via ABC system (BTNabc)
   ATP [cytosol] + Biotin [extracellular space] + Water [cytosol] -> ADP [cytosol] + Biotin [cytosol] + proton [cytosol] + hydrogenphosphate [cytosol]

29. Benzamide transport via proton symport (BZAMt2r)
   Benzamide [extracellular space] + proton [extracellular space] <-> Benzamide [cytosol] + proton [cytosol]

30. beta-glucuronidase reaction product export Benzoate (BZte)
   benzoate [cytosol] -> benzoate [extracellular space]

31. Calcium transport via proton antiport, irreversible (CAt4i)
   calcium(2+) [extracellular space] + proton [cytosol] -> calcium(2+) [cytosol] + proton [extracellular space]

32. cadmium transport out via ABC system (CD2abc1), EC 3.6.3.3, 3.6.3.46
   ATP [cytosol] + Cadmium [cytosol] + Water [cytosol] -> ADP [cytosol] + Cadmium [extracellular space] + proton [cytosol] + hydrogenphosphate [cytosol]
   Genes: WUM_RS16580

33. L-cysteinylglycine transport via ABC system (CGLYabc)
   ATP [cytosol] + L-cysteinylglycine [extracellular space] + Water [cytosol] -> ADP [cytosol] + L-cysteinylglycine [cytosol] + proton [cytosol] + hydrogenphosphate [cytosol]
   Genes: (WUM_RS08510 or WUM_RS08530) or (WUM_RS08500 or WUM_RS08540) or (WUM_RS08505 or WUM_RS08525) or WUM_RS16145 or (WUM_RS08520 or WUM_RS08515 or WUM_RS04960)

34. choline transport via ABC system (CHLabc)
   ATP [cytosol] + Choline [extracellular space] + Water [cytosol] -> ADP [cytosol] + Choline [cytosol] + proton [cytosol] + hydrogenphosphate [cytosol]
   Genes: (WUM_RS16050 and WUM_RS16045 and WUM_RS16055 and WUM_RS16040) or WUM_RS07305

35. choline transport via proton symport, reversible (CHLt2r)
   Choline [extracellular space] + proton [extracellular space] <-> Choline [cytosol] + proton [cytosol]
   Genes: WUM_RS16865

36. Choline ABC transport (CHOLabc)
   ATP [cytosol] + Choline sulfate [extracellular space] + Water [cytosol] -> ADP [cytosol] + Choline sulfate [cytosol] + proton [cytosol] + hydrogenphosphate [cytosol]
   Genes: WUM_RS16045 and WUM_RS16050 and WUM_RS16040 and WUM_RS16055

37. CO2 Transporter via Diffusion (CO2t)
   Carbon dioxide [extracellular space] <-> Carbon dioxide [cytosol]

38. cobalt transport in/out via permease (no H+) (COBALTt5)
   Co2+ [cytosol] <-> Co2+ [extracellular space]
   Genes: WUM_RS15705 or WUM_RS15555

39. L-carnitine transport via ABC system (CRNabc)
   ATP [cytosol] + L-Carnitine [extracellular space] + Water [cytosol] -> ADP [cytosol] + L-Carnitine [cytosol] + proton [cytosol] + hydrogenphosphate [cytosol]
   Genes: WUM_RS16050 and WUM_RS16045 and WUM_RS16055 and WUM_RS16040

40. Crotono-betaine ABC transport (CTBTabc)
   ATP [cytosol] + crotonobetaine [extracellular space] + Water [cytosol] -> ADP [cytosol] + crotonobetaine [cytosol] + proton [cytosol] + hydrogenphosphate [cytosol]
   Genes: unknown genes and WUM_RS07300

41. L-cysteine transport via ABC system (CYSabc), EC 3.6.3.21
   ATP [cytosol] + L-cysteine [extracellular space] + Water [cytosol] -> ADP [cytosol] + L-cysteine [cytosol] + proton [cytosol] + hydrogenphosphate [cytosol]
   Genes: WUM_RS15885

42. cytidine transport in via proton symport (CYTDt2)
   Cytidine [extracellular space] + proton [extracellular space] -> Cytidine [cytosol] + proton [cytosol]
   Genes: WUM_RS06310

43. Cytidine Transport in via Sodium Symport (CYTDt4)
   Cytidine [extracellular space] + Sodium [extracellular space] -> Cytidine [cytosol] + Sodium [cytosol]
   Genes: WUM_RS05330

44. diacetyl transport out via proton antiport (DACTt3)
   Diacetyl [cytosol] + proton [extracellular space] -> Diacetyl [extracellular space] + proton [cytosol]

45. deoxyadenosine transport in via proton symport reversible (DADNt2r)
   2-deoxyadenosine [extracellular space] + proton [extracellular space] <-> 2-deoxyadenosine [cytosol] + proton [cytosol]
   Genes: unknown gene and WUM_RS06310

46. D-Alanine Transport via Proton Symport (DALAt2r)
   D-alanine [extracellular space] + proton [extracellular space] <-> D-alanine [cytosol] + proton [cytosol]
   Genes: (WUM_RS16005 or WUM_RS12290) or WUM_RS10320 or (unknown gene and (WUM_RS16005 or WUM_RS12290))

47. deoxycytidine transport in via proton symport reversible (DCYTt2r)
   Deoxycytidine [extracellular space] + proton [extracellular space] <-> Deoxycytidine [cytosol] + proton [cytosol]
   Genes: WUM_RS06310

48. Gemcitabine (2,2-difluorodeoxycytidine) Purine nucleoside ABC transporter (DFDCYTDabc)
   ATP [cytosol] + Gemcitabine [extracellular space] + Water [cytosol] -> ADP [cytosol] + Gemcitabine [cytosol] + proton [cytosol] + hydrogenphosphate [cytosol]

49. 2,2-Difluorodeoxyuridine export (DFDURIte)
   2,2-Difluorodeoxyuridine [cytosol] -> 2,2-Difluorodeoxyuridine [extracellular space]

50. deoxyguanosine transport in via proton symport (DGSNt2)
   Deoxyguanosine [extracellular space] + proton [extracellular space] -> Deoxyguanosine [cytosol] + proton [cytosol]
   Genes: WUM_RS06310

51. deoxyinosine transport in via proton symport (DINSt2)
   Deoxyinosine [extracellular space] + proton [extracellular space] -> Deoxyinosine [cytosol] + proton [cytosol]
   Genes: WUM_RS06310

52. Deoxyribose transport via ABC system (DRIBabc)
   ATP [cytosol] + 2-deoxy-D-ribose [extracellular space] + Water [cytosol] -> ADP [cytosol] + 2-deoxy-D-ribose [cytosol] + proton [cytosol] + hydrogenphosphate [cytosol]
   Genes: WUM_RS05120 and unknown genes

53. d_Serine transport via proton symport (DSERt2r)
   proton [extracellular space] + D-serine [extracellular space] <-> proton [cytosol] + D-serine [cytosol]
   Genes: WUM_RS16005 or WUM_RS12290

54. deoxyuridine transport in via proton symport (DURIt2)
   Deoxyuridine [extracellular space] + proton [extracellular space] -> Deoxyuridine [cytosol] + proton [cytosol]
   Genes: WUM_RS06310

55. D-Lactate Transport via Proton Symport (D_LACt2)
   proton [extracellular space] + D-lactate [extracellular space] <-> proton [cytosol] + D-lactate [cytosol]

56. ethanol reversible transport via proton symport (ETOHt2r)
   Ethanol [extracellular space] + proton [extracellular space] <-> Ethanol [cytosol] + proton [cytosol]

57. Fucose 1-phosphate transport via phosphate antiport (F1PPt)
   L-Fucose 1-phosphate [extracellular space] + 2 hydrogenphosphate [cytosol] <-> L-Fucose 1-phosphate [cytosol] + 2 hydrogenphosphate [extracellular space]
   Genes: WUM_RS04885

58. iron (II) transport via ABC system (FE2abc)
   ATP [cytosol] + Fe2+ [extracellular space] + Water [cytosol] -> ADP [cytosol] + Fe2+ [cytosol] + proton [cytosol] + hydrogenphosphate [cytosol]
   Genes: WUM_RS16710 or WUM_RS16545

59. iron (III) transport via ABC system (FE3abc), EC 3.6.3.30
   ATP [cytosol] + Fe3+ [extracellular space] + Water [cytosol] -> ADP [cytosol] + Fe3+ [cytosol] + proton [cytosol] + hydrogenphosphate [cytosol]

60. iron III transport (FE3t4)
   Fe3+ [extracellular space] -> Fe3+ [cytosol]
   Genes: WUM_RS05480 and WUM_RS05475

61. Ferrichrome transport via ABC module (FECRMabc)
   ATP [cytosol] + Ferrichrome [extracellular space] + Water [cytosol] -> ADP [cytosol] + Ferrichrome [cytosol] + proton [cytosol] + hydrogenphosphate [cytosol]
   Genes: ((WUM_RS07355 or WUM_RS07360) and WUM_RS07365 and WUM_RS07370) or (unknown gene and WUM_RS06935 and unknown genes or (WUM_RS14740 and WUM_RS14735) or (WUM_RS04360 or WUM_RS08745 or WUM_RS14745)

62. iron (III) dicitrate transport via ABC system (FEDCabc)
   ATP [cytosol] + 2 Citrate [extracellular space] + Fe3+ [extracellular space] + Water [cytosol] -> ADP [cytosol] + 2 Citrate [cytosol] + Fe3+ [cytosol] + proton [cytosol] + hydrogenphosphate [cytosol]
   Genes: WUM_RS06750

63. Folate Transport by ABCa11 (FOLABCCte)
   ATP [cytosol] + Folate [cytosol] + Water [cytosol] -> ADP [cytosol] + Folate [extracellular space] + proton [cytosol] + hydrogenphosphate [cytosol]
   Genes: 1169256.3.2158_27.peg

64. formate transport in via proton symport (FORt2r)
   Formate [extracellular space] + proton [extracellular space] <-> Formate [cytosol] + proton [cytosol]
   Genes: WUM_RS05290 or WUM_RS15830

65. D-fructose transport via PEP:Pyr PTS (FRUpts)
   D-Fructose [extracellular space] + Phosphoenolpyruvate [cytosol] -> D-Fructose 1-phosphate [cytosol] + Pyruvate [cytosol]
   Genes: WUM_RS07195 and WUM_RS08970 and WUM_RS07195 and WUM_RS07195 and unknown gene

66. Glucose-6-phosphate transport via phosphate antiport (G6Pt6_2)
   D-Glucose 6-phosphate [extracellular space] + 2 hydrogenphosphate [cytosol] -> D-Glucose 6-phosphate [cytosol] + 2 hydrogenphosphate [extracellular space]
   Genes: WUM_RS04885

67. Galactitol transport via PEP:Pyr PTS (GALTpts)
   galactitol [extracellular space] + Phosphoenolpyruvate [cytosol] -> Galactitol 1-phosphate [cytosol] + Pyruvate [cytosol]
   Genes: WUM_RS05010 and WUM_RS08970 and WUM_RS05000 and unknown gene and WUM_RS05005

68. D-galactose transport via ABC system (GALabc), EC 3.6.3.17
   ATP [cytosol] + D-Galactose [extracellular space] + Water [cytosol] -> ADP [cytosol] + D-Galactose [cytosol] + proton [cytosol] + hydrogenphosphate [cytosol]

69. D-glucosamine transport via PEP:Pyr PTS (GAMpts)
   D-Glucosamine [extracellular space] + Phosphoenolpyruvate [cytosol] -> D-Glucosamine 6-phosphate [cytosol] + Pyruvate [cytosol]
   Genes: unknown gene and WUM_RS08970

70. gbbtn[c] ABC transport (GBBTNabc)
   ATP [cytosol] + gamma-butyrobetaine [extracellular space] + Water [cytosol] -> ADP [cytosol] + gamma-butyrobetaine [cytosol] + proton [cytosol] + hydrogenphosphate [cytosol]
   Genes: unknown gene and WUM_RS07300 and unknown gene

71. D-gluconate transport via proton symport, reversible (GLCNt2r)
   D-gluconate [extracellular space] + proton [extracellular space] <-> D-gluconate [cytosol] + proton [cytosol]
   Genes: WUM_RS16315

72. D-glucose transport via ABC system (GLCabc), EC 3.6.3.17
   ATP [cytosol] + D-glucose [extracellular space] + Water [cytosol] -> ADP [cytosol] + D-glucose [cytosol] + proton [cytosol] + hydrogenphosphate [cytosol]
   Genes: WUM_RS04845

73. D-glucose transport via PEP:Pyr PTS (GLCpts)
   D-glucose [extracellular space] + Phosphoenolpyruvate [cytosol] -> D-Glucose 6-phosphate [cytosol] + Pyruvate [cytosol]
   Genes: ((WUM_RS04725 or WUM_RS16485) and (WUM_RS04725 or WUM_RS10640 or WUM_RS16485) and (WUM_RS04725 or WUM_RS16485)) or ((WUM_RS16485 or WUM_RS04725) and (WUM_RS10640 or WUM_RS16485 or WUM_RS04725) and WUM_RS08970 and unknown gene and (WUM_RS04725 or WUM_RS16485)) or (WUM_RS04985 and WUM_RS04985)

74. L-glutamine transport via ABC system (GLNabc), EC 3.6.3.21
   ATP [cytosol] + L-glutamine [extracellular space] + Water [cytosol] -> ADP [cytosol] + L-glutamine [cytosol] + proton [cytosol] + hydrogenphosphate [cytosol]
   Genes: 1169256.3.1811_24.peg

75. L-glutamate transport via ABC system (GLUabc), EC 3.6.3.21
   ATP [cytosol] + L-glutamate [extracellular space] + Water [cytosol] -> ADP [cytosol] + L-glutamate [cytosol] + proton [cytosol] + hydrogenphosphate [cytosol]
   Genes: WUM_RS13100

76. L-glutamate transport via proton symport, reversible (GLUt2r)
   L-glutamate [extracellular space] + proton [extracellular space] <-> L-glutamate [cytosol] + proton [cytosol]
   Genes: WUM_RS15735

77. Glycyl-L-asparagine transport via ABC system (GLYASNabc)
   ATP [cytosol] + Glycyl-L-asparagine [extracellular space] + Water [cytosol] -> ADP [cytosol] + Glycyl-L-asparagine [cytosol] + proton [cytosol] + hydrogenphosphate [cytosol]
   Genes: (WUM_RS08530 or WUM_RS08510) or (WUM_RS08540 or WUM_RS08500) or (WUM_RS08525 or WUM_RS08505) or WUM_RS16145 or (WUM_RS08520 or WUM_RS04960 or WUM_RS08515)

78. Glycyl-L-aspartate transport via ABC system (GLYASPabc)
   ATP [cytosol] + Glycyl-L-aspartate [extracellular space] + Water [cytosol] -> ADP [cytosol] + Glycyl-L-aspartate [cytosol] + proton [cytosol] + hydrogenphosphate [cytosol]
   Genes: (WUM_RS08510 or WUM_RS08530) or (WUM_RS08540 or WUM_RS08500) or (WUM_RS08505 or WUM_RS08525) or WUM_RS16145 or (WUM_RS04960 or WUM_RS08515 or WUM_RS08520)

79. Glycine betaine transport via ABC system (GLYBabc)
   ATP [cytosol] + glycine betaine [extracellular space] + Water [cytosol] -> ADP [cytosol] + glycine betaine [cytosol] + proton [cytosol] + hydrogenphosphate [cytosol]
   Genes: (unknown gene and WUM_RS07300 and unknown gene) or WUM_RS07300

80. Glycine betaine transport via proton symport, reversible (GLYBt2r)
   glycine betaine [extracellular space] + proton [extracellular space] <-> glycine betaine [cytosol] + proton [cytosol]
   Genes: WUM_RS10285 or WUM_RS14785

81. glycerol-3-phosphate transport in via proton symport irreversible (GLYC3Pti)
   Glycerol 3-phosphate [extracellular space] + proton [extracellular space] -> Glycerol 3-phosphate [cytosol] + proton [cytosol]
   Genes: WUM_RS05445

82. Gly-Cys ABC transporter (GLYCYSabc)
   ATP [cytosol] + Gly-Cys [extracellular space] + Water [cytosol] -> ADP [cytosol] + Gly-Cys [cytosol] + proton [cytosol] + hydrogenphosphate [cytosol]
   Genes: (WUM_RS08530 or WUM_RS08510) or (WUM_RS08540 or WUM_RS08500) or (WUM_RS08525 or WUM_RS08505) or WUM_RS16145 or (WUM_RS08520 or WUM_RS08515 or WUM_RS04960)

83. Glycerol Transport via Channel (GLYCt)
   Glycerol [cytosol] <-> Glycerol [extracellular space]
   Genes: WUM_RS10030

84. Glycyl-L-glutamine transport via ABC system (GLYGLNabc)
   ATP [cytosol] + Glycyl-L-glutamine [extracellular space] + Water [cytosol] -> ADP [cytosol] + Glycyl-L-glutamine [cytosol] + proton [cytosol] + hydrogenphosphate [cytosol]
   Genes: (WUM_RS08530 or WUM_RS08510) or (WUM_RS08540 or WUM_RS08500) or (WUM_RS08525 or WUM_RS08505) or WUM_RS16145 or (WUM_RS08520 or WUM_RS08515 or WUM_RS04960)

85. Glycyl-L-glutamate transport via ABC system (GLYGLUabc)
   ATP [cytosol] + Glycyl-L-glutamate [extracellular space] + Water [cytosol] -> ADP [cytosol] + Glycyl-L-glutamate [cytosol] + proton [cytosol] + hydrogenphosphate [cytosol]
   Genes: (WUM_RS08530 or WUM_RS08510) or (WUM_RS08500 or WUM_RS08540) or (WUM_RS08505 or WUM_RS08525) or WUM_RS16145 or (WUM_RS04960 or WUM_RS08515 or WUM_RS08520)

86. Transport of Glycylleucine by the Apical Pept1 Amino Acid Transporters (GLYLEUPEPT1tc)
   Glycylleucine [extracellular space] + proton [extracellular space] -> Glycylleucine [cytosol] + proton [cytosol]
   Genes: (WUM_RS08510 or WUM_RS08530) or (WUM_RS08540 or WUM_RS08500) or (WUM_RS08505 or WUM_RS08525) or WUM_RS16145 or (WUM_RS04960 or WUM_RS08515 or WUM_RS08520)

87. Glycyl-L-methionine transport via ABC system (GLYMETabc)
   ATP [cytosol] + Glycyl-L-methionine [extracellular space] + Water [cytosol] -> ADP [cytosol] + Glycyl-L-methionine [cytosol] + proton [cytosol] + hydrogenphosphate [cytosol]
   Genes: (WUM_RS08510 or WUM_RS08530) or (WUM_RS08500 or WUM_RS08540) or (WUM_RS08505 or WUM_RS08525) or WUM_RS16145 or (WUM_RS04960 or WUM_RS08515 or WUM_RS08520)